Lactobacillus backii strain TMW 1.1992 (Tjmoutinho/Lactobacillus): Exchange and demand reactions
Organism: Loigolactobacillus backii
74 reactions.

Boundary reactions, extracellular, both ways: H+; L-methionine R-oxide; Pb; Glycine; Salicin; Cd2+; GLUM; D-Fructose; H2O; Cu2+; D-Mannitol; NH3; Fe2+; Maltose; Glycerol; Phosphate; L-Methionine; Choline sulfate; Zn2+; Choline; Sucrose; Dulcose; D-Serine; L-Serine; D-Methionine; L-Aspartate; N-Acetyl-D-glucosamine; Butyro-betaine; Ursin; XAN; Riboflavin; Sorbitol; D-Alanine; Mg; D-Mannose; L-Lysine; BET; fe3; Na+; Mn2+; Co2+; ARSENOBETAINE; L-Methionine S-oxide; Hg2+; D-Glucose; TRHL; L-Glutamate; HYXN; crotonobetaine; BIOT; O2; Uracil; K+; CELB; CO2; Menaquinone 7; Spermidine; Sulfate; Ca2+; CoA; L-Isoleucine; Nicotinamide ribonucleotide; H2S2O3; Lanosterol; L-Phenylalanine; Thiamin; L-Tryptophan; ocdca; Folate; L-Tyrosine; Oxidized glutathione; Cl-; Heme.

Boundary reactions, cytosol, both ways: Biomass.